Pathway: Biosynthesis of nucleotide sugars - Geovibrio thiophilus
KEGG pathway gtl01250
Organism: Geovibrio thiophilus (Prokaryotes > Bacteria > Deferribacterota > Geovibrio)
The steps and any description are KEGG's general ones. This genome's genes are matched to them by orthology.
Class: Pathway map

[UDP-MurNAc biosynthesis, Fru-6P => UDP-MurNAc (module M00995, complete in this genome)]
Step 1: D-Fructose 6-phosphate => D-Glucosamine 6-phosphate. L-Glutamine + D-Fructose 6-phosphate <=> L-Glutamate + D-Glucosamine 6-phosphate (R00768, EC 2.6.1.16). Catalysed by glutamine---fructose-6-phosphate transaminase (isomerizing): glmS (EP073_01240).
Step 2: D-Glucosamine 6-phosphate => alpha-D-Glucosamine 1-phosphate. alpha-D-Glucosamine 1-phosphate <=> D-Glucosamine 6-phosphate (R02060, EC 5.4.2.10). Catalysed by phosphoglucosamine mutase: EP073_06345.
Step 3: alpha-D-Glucosamine 1-phosphate => N-Acetyl-alpha-D-glucosamine 1-phosphate. Acetyl-CoA + alpha-D-Glucosamine 1-phosphate <=> CoA + N-Acetyl-alpha-D-glucosamine 1-phosphate (R05332, EC 2.3.1.157). Catalysed by bifunctional UDP-N-acetylglucosamine pyrophosphorylase / glucosamine-1-phosphate N-acetyltransferase: glmU (EP073_01235).
Step 4: N-Acetyl-alpha-D-glucosamine 1-phosphate => UDP-N-acetyl-alpha-D-glucosamine. UTP + N-Acetyl-alpha-D-glucosamine 1-phosphate <=> Diphosphate + UDP-N-acetyl-alpha-D-glucosamine (R00416, EC 2.7.7.23). Catalysed by bifunctional UDP-N-acetylglucosamine pyrophosphorylase / glucosamine-1-phosphate N-acetyltransferase: glmU.
Step 5: UDP-N-acetyl-alpha-D-glucosamine => UDP-N-acetyl-3-(1-carboxyvinyl)-D-glucosamine. Phosphoenolpyruvate + UDP-N-acetyl-alpha-D-glucosamine <=> UDP-N-acetyl-3-(1-carboxyvinyl)-D-glucosamine + Orthophosphate (R00660, EC 2.5.1.7). Catalysed by UDP-N-acetylglucosamine 1-carboxyvinyltransferase: murA (EP073_11675).
Step 6: UDP-N-acetyl-3-(1-carboxyvinyl)-D-glucosamine => UDP-N-acetylmuramate. UDP-N-acetylmuramate + NAD+ <=> UDP-N-acetyl-3-(1-carboxyvinyl)-D-glucosamine + NADH + H+ (R03191, EC 1.3.1.98). Catalysed by UDP-N-acetylmuramate dehydrogenase: murB (EP073_12825). Alternatively: UDP-N-acetylmuramate + NADP+ <=> UDP-N-acetyl-3-(1-carboxyvinyl)-D-glucosamine + NADPH + H+ (R03192, EC 1.3.1.98). Catalysed by UDP-N-acetylmuramate dehydrogenase: murB.

[ADP-LDmanHep biosynthesis, sedoheptulose-7P => ADP-LDmanHep (module M00064, complete in this genome)]
Step 1: Sedoheptulose 7-phosphate <=> D-glycero-beta-D-manno-Heptose 7-phosphate (R05645, EC 5.3.1.28). Catalysed by D-sedoheptulose 7-phosphate isomerase: EP073_00440, EP073_01375.
Step 2: D-glycero-beta-D-manno-Heptose 7-phosphate => D-glycero-beta-D-manno-Heptose 1,7-bisphosphate. ATP + D-glycero-beta-D-manno-Heptose 7-phosphate <=> ADP + D-glycero-beta-D-manno-Heptose 1,7-bisphosphate (R05646, EC 2.7.1.167). Catalysed by D-beta-D-heptose 7-phosphate kinase / D-beta-D-heptose 1-phosphate adenosyltransferase: rfaE1 (EP073_08970).
Step 3: D-glycero-beta-D-manno-Heptose 1,7-bisphosphate => D-glycero-beta-D-manno-Heptose 1-phosphate. D-glycero-beta-D-manno-Heptose 1,7-bisphosphate + H2O <=> D-glycero-beta-D-manno-Heptose 1-phosphate + Orthophosphate (R05647, EC 3.1.3.82). Catalysed by D-glycero-D-manno-heptose 1,7-bisphosphate phosphatase: EP073_12570.
Step 4: D-glycero-beta-D-manno-Heptose 1-phosphate => ADP-D-glycero-beta-D-manno-heptose. ATP + D-glycero-beta-D-manno-Heptose 1-phosphate <=> Diphosphate + ADP-D-glycero-beta-D-manno-heptose (R05644, EC 2.7.7.70). Catalysed by D-beta-D-heptose 7-phosphate kinase / D-beta-D-heptose 1-phosphate adenosyltransferase: rfaE1.
Step 5: ADP-D-glycero-beta-D-manno-heptose <=> ADP-L-glycero-beta-D-manno-heptose (R05176, EC 5.1.3.20). Catalysed by ADP-L-glycero-D-manno-heptose 6-epimerase: rfaD (EP073_08965).

[CMP-KDO biosynthesis, ribulose-5P => CMP-KDO (module M00063, complete in this genome)]
Step 1: D-Ribulose 5-phosphate => D-Arabinose 5-phosphate. D-Arabinose 5-phosphate <=> D-Ribulose 5-phosphate (R01530, EC 5.3.1.13). Catalysed by arabinose-5-phosphate isomerase: EP073_06370.
Step 2: D-Arabinose 5-phosphate => 3-Deoxy-D-manno-octulosonate 8-phosphate. 3-Deoxy-D-manno-octulosonate 8-phosphate + Orthophosphate <=> Phosphoenolpyruvate + D-Arabinose 5-phosphate + H2O (R03254, EC 2.5.1.55). Catalysed by 2-dehydro-3-deoxyphosphooctonate aldolase (KDO 8-P synthase): EP073_13510.
Step 3: 3-Deoxy-D-manno-octulosonate 8-phosphate => 3-Deoxy-D-manno-octulosonate. 3-Deoxy-D-manno-octulosonate 8-phosphate + H2O <=> 3-Deoxy-D-manno-octulosonate + Orthophosphate (R03350, EC 3.1.3.45). Catalysed by 3-deoxy-D-manno-octulosonate 8-phosphate phosphatase (KDO 8-P phosphatase): EP073_06375.
Step 4: 3-Deoxy-D-manno-octulosonate => CMP-3-deoxy-D-manno-octulosonate. CTP + 3-Deoxy-D-manno-octulosonate <=> Diphosphate + CMP-3-deoxy-D-manno-octulosonate (R03351, EC 2.7.7.38). Catalysed by 3-deoxy-manno-octulosonate cytidylyltransferase (CMP-KDO synthetase): kdsB (EP073_06360).

[UDP-Glc biosynthesis, Glc => UDP-Glc (module M00549, complete in this genome)]
Step 1: alpha-D-Glucose => alpha-D-Glucose 6-phosphate. ATP + alpha-D-Glucose <=> ADP + alpha-D-Glucose 6-phosphate (R01786, EC 2.7.1.2). Catalysed by glucokinase: EP073_12250.
Step 2: alpha-D-Glucose 6-phosphate => D-Glucose 1-phosphate. D-Glucose 1-phosphate <=> alpha-D-Glucose 6-phosphate (R00959, EC 5.4.2.2). Catalysed by phosphomannomutase / phosphoglucomutase: EP073_10030.
Step 3: D-Glucose 1-phosphate => UDP-glucose. UTP + D-Glucose 1-phosphate <=> Diphosphate + UDP-glucose (R00289, EC 2.7.7.9). Catalysed by UTP--glucose-1-phosphate uridylyltransferase: galU (EP073_12075).

[GDP-L-Fuc biosynthesis, GDP-Man => GDP-L-Fuc (module M01016, complete in this genome)]
Step 1: GDP-mannose => GDP-4-dehydro-6-deoxy-D-mannose. GDP-mannose <=> GDP-4-dehydro-6-deoxy-D-mannose + H2O (R00888, EC 4.2.1.47). Catalysed by GDPmannose 4,6-dehydratase: gmd (EP073_12505).
Step 2: GDP-4-dehydro-6-deoxy-D-mannose => GDP-L-fucose. GDP-L-fucose + NADP+ <=> GDP-4-dehydro-6-deoxy-D-mannose + NADPH + H+ (R05692, EC 1.1.1.271). Catalysed by GDP-L-fucose synthase: EP073_12500.

[UDP-GlcA/GalA biosynthesis, UDP-Glc => UDP-GlcA => UDP-GalA (module M00999, complete in this genome)]
Step 1: UDP-glucose => UDP-glucuronate. UDP-glucose + H2O + 2 NAD+ <=> UDP-glucuronate + 2 NADH + 2 H+ (R00286, EC 1.1.1.22). Catalysed by UDPglucose 6-dehydrogenase: EP073_00330.
Step 2: UDP-glucuronate <=> UDP-D-galacturonate (R01385, EC 5.1.3.6). Catalysed by UDP-glucuronate 4-epimerase: EP073_12515.

[GDP-D-Rha4N biosynthesis, Fru-6P => GDP-D-Rha4N (module M01006, partly present)]
Step 1: D-Fructose 6-phosphate <=> D-Mannose 6-phosphate. Reaction R00772. No gene is listed for this step.
Step 2: D-Mannose 6-phosphate <=> D-Mannose 1-phosphate (R01818, EC 5.4.2.8). Catalysed by phosphomannomutase / phosphoglucomutase: EP073_10030; mannose-1-phosphate guanylyltransferase / phosphomannomutase: EP073_13470.
Step 3: D-Mannose 1-phosphate => GDP-mannose. GTP + D-Mannose 1-phosphate <=> Diphosphate + GDP-mannose (R00885, EC 2.7.7.13). Catalysed by mannose-1-phosphate guanylyltransferase: EP073_12445; mannose-1-phosphate guanylyltransferase / phosphomannomutase: EP073_13470.
Step 4: GDP-mannose => GDP-4-dehydro-6-deoxy-D-mannose. Reaction R00888 (gmd), as in step 1 of module M01016.
Step 5: GDP-4-dehydro-6-deoxy-D-mannose => GDP-4-amino-4,6-dideoxy-alpha-D-mannose. Reaction R10460. No gene is listed for this step.

[CMP-Pse5Ac7Ac biosynthesis, UDP-GlcNAc => CMP-Pse5Ac7Ac (module M01007, partly present)]
Step 1: UDP-N-acetyl-alpha-D-glucosamine => UDP-2-acetamido-2,6-dideoxy-beta-L-arabino-hexos-4-ulose. UDP-N-acetyl-alpha-D-glucosamine <=> UDP-2-acetamido-2,6-dideoxy-beta-L-arabino-hexos-4-ulose + H2O (R09697, EC 4.2.1.115). Catalysed by UDP-N-acetylglucosamine 4,6-dehydratase: pseB (EP073_12665).
Step 2: UDP-2-acetamido-2,6-dideoxy-beta-L-arabino-hexos-4-ulose => UDP-4-amino-4,6-dideoxy-N-acetyl-beta-L-altrosamine. Reaction R09825. No gene is listed for this step.
Step 3: UDP-4-amino-4,6-dideoxy-N-acetyl-beta-L-altrosamine => UDP-2,4-bis(acetamido)-2,4,6-trideoxy-beta-L-altropyranose. Reaction R09842. No gene is listed for this step.
Step 4: UDP-2,4-bis(acetamido)-2,4,6-trideoxy-beta-L-altropyranose => 2,4-Bis(acetamido)-2,4,6-trideoxy-beta-L-altropyranose. UDP-2,4-bis(acetamido)-2,4,6-trideoxy-beta-L-altropyranose + H2O <=> 2,4-Bis(acetamido)-2,4,6-trideoxy-beta-L-altropyranose + UDP (R09834, EC 3.6.1.57). Catalysed by UDP-2,4-diacetamido-2,4,6-trideoxy-beta-L-altropyranose hydrolase: EP073_12680.
Step 5: 2,4-Bis(acetamido)-2,4,6-trideoxy-beta-L-altropyranose => Pseudaminic acid. 2,4-Bis(acetamido)-2,4,6-trideoxy-beta-L-altropyranose + Phosphoenolpyruvate + H2O <=> Pseudaminic acid + Orthophosphate (R09841, EC 2.5.1.97). Catalysed by pseudaminic acid synthase: pseI (EP073_12670).
Step 6: Pseudaminic acid => CMP-pseudaminic acid. Reaction R09843. No gene is listed for this step.

[GDP-DDmanHep biosynthesis, sedoheptulose-7P => GDP-DDmanHep (module M01028, partly present)]
Step 1: Sedoheptulose 7-phosphate <=> D-glycero-alpha-D-manno-Heptose 7-phosphate (R09769, EC 5.3.1.28). Catalysed by D-sedoheptulose 7-phosphate isomerase: EP073_00440, EP073_01375.
Step 2: D-glycero-alpha-D-manno-Heptose 7-phosphate => D-glycero-alpha-D-manno-Heptose 1,7-bisphosphate. Reaction R09770. No gene is listed for this step.
Step 3: D-glycero-alpha-D-manno-Heptose 1,7-bisphosphate => D-glycero-alpha-D-manno-Heptose 1-phosphate. D-glycero-alpha-D-manno-Heptose 1,7-bisphosphate + H2O <=> D-glycero-alpha-D-manno-Heptose 1-phosphate + Orthophosphate (R09771, EC 3.1.3.83). Catalysed by D-glycero-D-manno-heptose 1,7-bisphosphate phosphatase: EP073_12570.
Step 4: D-glycero-alpha-D-manno-Heptose 1-phosphate => GDP-D-glycero-alpha-D-manno-heptose. Reaction R09772. No gene is listed for this step.

[Further reactions]
  dTDP-glucose => dTDP-4-oxo-6-deoxy-D-glucose. dTDP-glucose <=> dTDP-4-oxo-6-deoxy-D-glucose + H2O (R06513, EC 4.2.1.46). Catalysed by dTDP-glucose 4,6-dehydratase: EP073_00325.
  UDP-2-acetamido-2-deoxy-alpha-D-ribo-hex-3-uluronate => UDP-2-acetamido-3-amino-2,3-dideoxy-alpha-D-glucuronate. UDP-2-acetamido-2-deoxy-alpha-D-ribo-hex-3-uluronate + L-Glutamate <=> UDP-2-acetamido-3-amino-2,3-dideoxy-alpha-D-glucuronate + 2-Oxoglutarate (R10141, EC 2.6.1.98). Catalysed by UDP-2-acetamido-2-deoxy-ribo-hexuluronate aminotransferase: EP073_02335.
  alpha-D-Galactose 1-phosphate => UDP-alpha-D-galactose. UDP-glucose + alpha-D-Galactose 1-phosphate <=> D-Glucose 1-phosphate + UDP-alpha-D-galactose (R00955, EC 2.7.7.12). Catalysed by UDPglucose--hexose-1-phosphate uridylyltransferase: galT (EP073_13455).
  UDP-glucose <=> UDP-alpha-D-galactose (R00291, EC 5.1.3.2). Catalysed by UDP-glucose 4-epimerase: galE (EP073_12430).
  alpha-D-Glucose 6-phosphate <=> D-Fructose 6-phosphate (R13199, EC 5.3.1.9). Catalysed by glucose-6-phosphate isomerase: EP073_06310.

[Modules complete in this genome]
  CMP-KDO biosynthesis, ribulose-5P => CMP-KDO (M00063)
  ADP-LDmanHep biosynthesis, sedoheptulose-7P => ADP-LDmanHep (M00064)
  UDP-Glc biosynthesis, Glc => UDP-Glc (M00549)
  UDP-GlcNAc biosynthesis, prokaryotes, Fru-6P => UDP-GlcNAc (M00909)
  UDP-MurNAc biosynthesis, Fru-6P => UDP-MurNAc (M00995)
  GDP-L-Fuc biosynthesis, GDP-Man => GDP-L-Fuc (M01016)
  UDP-GlcA/GalA biosynthesis, UDP-Glc => UDP-GlcA => UDP-GalA (M00999)
